protein (wtscott31/megasphaera-mjr8396c-gem): glycogen degradation II
Organism: Bifidobacterium adolescentis
57 reactions and 5 genes.

1. ATP:D-fructose 6-phosphotransferase (rxn00547_c0), EC 2.7.1.1, 2.7.1.2
   ATP + D-Fructose => H+ + ADP + D-fructose-6-phosphate  (cytosol)
   Genes: WP_011743321.1

2. ITP:D-fructose 6-phosphotransferase (rxn00635_c0), EC 2.7.1.1, 2.7.1.2
   D-Fructose + ITP => H+ + IDP + D-fructose-6-phosphate  (cytosol)
   Genes: WP_011743321.1

3. D-Ribose 1,5-phosphomutase (rxn00778_c0), EC 5.4.2.2
   Ribose 1-phosphate <=> ribose-5-phosphate  (cytosol)
   Genes: WP_033499400.1

4. dATP:D-fructose 6-phosphotransferase (rxn00842_c0), EC 2.7.1.1, 2.7.1.2
   D-Fructose + dATP => H+ + D-fructose-6-phosphate + dADP  (cytosol)
   Genes: WP_011743321.1

5. ATP:D-mannose 6-phosphotransferase (rxn00975_c0), EC 2.7.1.1, 2.7.1.2
   ATP + D-Mannose => H+ + ADP + D-mannose-6-phosphate  (cytosol)
   Genes: WP_011743321.1

6. ITP:D-mannose 6-phosphotransferase (rxn00976_c0), EC 2.7.1.1, 2.7.1.2
   ITP + D-Mannose => H+ + IDP + D-mannose-6-phosphate  (cytosol)
   Genes: WP_011743321.1

7. dATP:D-mannose 6-phosphotransferase (rxn00978_c0), EC 2.7.1.1, 2.7.1.2
   dATP + D-Mannose => H+ + dADP + D-mannose-6-phosphate  (cytosol)
   Genes: WP_011743321.1

8. ATP:beta-D-glucose 6-phosphotransferase (rxn01169_c0), EC 2.7.1.1, 2.7.1.2
   beta-D-Glucose + ATP => H+ + ADP + beta-D-Glucose 6-phosphate  (cytosol)
   Genes: WP_011743321.1

9. alpha-D-glucose 1,6-phosphomutase (rxn12204_c0), EC 5.4.2.2
   Glucose-1-phosphate <=> beta-D-Glucose 6-phosphate  (cytosol)
   Genes: WP_033499400.1

10. ATP:D-glucosamine 6-phosphotransferase (rxn01439_c0), EC 2.7.1.1, 2.7.1.2
   ATP + GLUM => H+ + ADP + D-Glucosamine phosphate  (cytosol)
   Genes: WP_011743321.1

11. ITP:D-glucosamine 6-phosphotransferase (rxn01442_c0), EC 2.7.1.1, 2.7.1.2
   ITP + GLUM => H+ + IDP + D-Glucosamine phosphate  (cytosol)
   Genes: WP_011743321.1

12. dATP:D-glucosamine 6-phosphotransferase (rxn01443_c0), EC 2.7.1.1, 2.7.1.2
   dATP + GLUM => H+ + D-Glucosamine phosphate + dADP  (cytosol)
   Genes: WP_011743321.1

13. ATP:D-hexose 6-phosphotransferase (rxn02042_c0), EC 2.7.1.1, 2.7.1.2
   ATP + D-Hexose => ADP + D-Hexose 6-phosphate  (cytosol)
   Genes: WP_011743321.1

14. ITP:D-hexose 6-phosphotransferase (rxn02043_c0), EC 2.7.1.1, 2.7.1.2
   ITP + D-Hexose => IDP + D-Hexose 6-phosphate  (cytosol)
   Genes: WP_011743321.1

15. dATP:D-hexose 6-phosphotransferase (rxn02044_c0), EC 2.7.1.1, 2.7.1.2
   dATP + D-Hexose => dADP + D-Hexose 6-phosphate  (cytosol)
   Genes: WP_011743321.1

16. ATP:D-hexose 6-phosphotransferase (rxn02057_c0), EC 2.7.1.1, 2.7.1.2
   ATP + Sorbitol => H+ + ADP + Sorbitol 6-phosphate  (cytosol)
   Genes: WP_011743321.1

17. ITP:D-hexose 6-phosphotransferase (rxn02059_c0), EC 2.7.1.1, 2.7.1.2
   ITP + Sorbitol => H+ + IDP + Sorbitol 6-phosphate  (cytosol)
   Genes: WP_011743321.1

18. dATP:D-hexose 6-phosphotransferase (rxn02060_c0), EC 2.7.1.1, 2.7.1.2
   Sorbitol + dATP => H+ + dADP + Sorbitol 6-phosphate  (cytosol)
   Genes: WP_011743321.1

19. alpha-D-Hexose 1-phosphate 1,6-phosphomutase (rxn02379_c0), EC 5.4.2.2
   alpha-D-Hexose 1-phosphate <=> alpha-D-Hexose 6-phosphate  (cytosol)
   Genes: WP_033499400.1

20. Dextrin 6-alpha-D-glucanohydrolase (rxn06094_c0), EC 3.2.1.33, 2.4.1.25
   H2O + Starch => D-Glucose + Amylose  (cytosol)
   Genes: WP_038444065.1 or WP_038444984.1

21. ATP:D-glucose 6-phosphotransferase (rxn00216_c0), EC 2.7.1.1, 2.7.1.2
   D-Glucose + ATP => H+ + ADP + D-glucose-6-phosphate  (cytosol)
   Genes: WP_011743321.1

22. alpha-D-Glucose 1-phosphate 1,6-phosphomutase (rxn00704_c0), EC 5.4.2.2
   Glucose-1-phosphate <=> D-glucose-6-phosphate  (cytosol)
   Genes: WP_033499400.1

23. ITP:D-glucose 6-phosphotransferase (rxn00518_c0), EC 2.7.1.1, 2.7.1.2
   D-Glucose + ITP => H+ + D-glucose-6-phosphate + IDP  (cytosol)
   Genes: WP_011743321.1

24. dATP:D-glucose 6-phosphotransferase (rxn00841_c0), EC 2.7.1.1, 2.7.1.2
   D-Glucose + dATP => H+ + D-glucose-6-phosphate + dADP  (cytosol)
   Genes: WP_011743321.1

25. Amylomaltase (maltotriose) (rxn08126_c0), EC 2.4.1.25
   Maltose + Amylotriose <=> D-Glucose + Maltotetraose  (cytosol)
   Genes: WP_038444065.1 or WP_038444984.1

26. Amylomaltase (maltotetraose) (rxn08127_c0), EC 2.4.1.25
   Maltose + Maltotetraose <=> D-Glucose + Maltopentaose  (cytosol)
   Genes: WP_038444065.1 or WP_038444984.1

27. Amylomaltase (maltopentaose) (rxn08128_c0), EC 2.4.1.25
   Maltose + Maltopentaose <=> D-Glucose + Maltohexaose  (cytosol)
   Genes: WP_038444065.1 or WP_038444984.1

28. Amylomaltase (maltohexaose) (rxn08129_c0), EC 2.4.1.25
   Maltose + Maltohexaose <=> D-Glucose + Maltoheptaose  (cytosol)
   Genes: WP_038444065.1 or WP_038444984.1

29. 1,4-alpha-D-Glucan:orthophosphate alpha-D-glucosyltransferase (rxn06096_c0), EC 2.4.1.1
   Phosphate + Starch => Glucose-1-phosphate + Amylose  (cytosol)
   Genes: WP_038443758.1

30. glycogen phosphorylase (rxn10363_c0), EC 2.4.1.1
   Phosphate + branching glycogen <=> Glucose-1-phosphate + glycogen(n-1)branch  (cytosol)
   Genes: WP_038443758.1

31. ITP:D-glucose 6-phosphotransferase (rxn15059_c0), EC 2.7.1.1, 2.7.1.2
   beta-D-Glucose + ITP => H+ + IDP + beta-D-Glucose 6-phosphate  (cytosol)
   Genes: WP_011743321.1

32. ATP:D-fructose 6-phosphotransferase (rxn15081_c0), EC 2.7.1.1, 2.7.1.2
   ATP + D-Fructose => H+ + ADP + 6-O-phosphonato-beta-D-fructofuranose  (cytosol)
   Genes: WP_011743321.1

33. ITP:D-fructose 6-phosphotransferase (rxn15084_c0), EC 2.7.1.1, 2.7.1.2
   D-Fructose + ITP => H+ + IDP + 6-O-phosphonato-beta-D-fructofuranose  (cytosol)
   Genes: WP_011743321.1

34. D-Ribose 1,5-phosphomutase (rxn15115_c0), EC 5.4.2.2
   Ribose 1-phosphate <=> alpha-D-Ribose 5-phosphate  (cytosol)
   Genes: WP_033499400.1

35. dATP:D-glucose 6-phosphotransferase (rxn15149_c0), EC 2.7.1.1, 2.7.1.2
   beta-D-Glucose + dATP => H+ + dADP + beta-D-Glucose 6-phosphate  (cytosol)
   Genes: WP_011743321.1

36. dATP:D-fructose 6-phosphotransferase (rxn15150_c0), EC 2.7.1.1, 2.7.1.2
   D-Fructose + dATP => H+ + dADP + 6-O-phosphonato-beta-D-fructofuranose  (cytosol)
   Genes: WP_011743321.1

37. ATP:D-mannose 6-phosphotransferase (rxn15173_c0), EC 2.7.1.1, 2.7.1.2
   ATP + ALPHA-D-MANNOSE => H+ + ADP + D-mannose-6-phosphate  (cytosol)
   Genes: WP_011743321.1

38. ATP:D-mannose 6-phosphotransferase (rxn15174_c0), EC 2.7.1.1, 2.7.1.2
   ATP + beta-D-Mannose => H+ + ADP + D-mannose-6-phosphate  (cytosol)
   Genes: WP_011743321.1

39. ITP:D-mannose 6-phosphotransferase (rxn15175_c0), EC 2.7.1.1, 2.7.1.2
   ITP + ALPHA-D-MANNOSE => H+ + IDP + D-mannose-6-phosphate  (cytosol)
   Genes: WP_011743321.1

40. ITP:D-mannose 6-phosphotransferase (rxn15176_c0), EC 2.7.1.1, 2.7.1.2
   ITP + beta-D-Mannose => H+ + IDP + D-mannose-6-phosphate  (cytosol)
   Genes: WP_011743321.1

41. dATP:D-mannose 6-phosphotransferase (rxn15180_c0), EC 2.7.1.1, 2.7.1.2
   dATP + ALPHA-D-MANNOSE => H+ + dADP + D-mannose-6-phosphate  (cytosol)
   Genes: WP_011743321.1

42. dATP:D-mannose 6-phosphotransferase (rxn15181_c0), EC 2.7.1.1, 2.7.1.2
   dATP + beta-D-Mannose => H+ + dADP + D-mannose-6-phosphate  (cytosol)
   Genes: WP_011743321.1

43. ATP:D-glucosamine 6-phosphotransferase (rxn15284_c0), EC 2.7.1.1, 2.7.1.2
   ATP + beta-D-Glucosamine => H+ + ADP + D-Glucosamine phosphate  (cytosol)
   Genes: WP_011743321.1

44. ITP:D-glucosamine 6-phosphotransferase (rxn15287_c0), EC 2.7.1.1, 2.7.1.2
   ITP + beta-D-Glucosamine => H+ + IDP + D-Glucosamine phosphate  (cytosol)
   Genes: WP_011743321.1

45. dATP:D-glucosamine 6-phosphotransferase (rxn15288_c0), EC 2.7.1.1, 2.7.1.2
   dATP + beta-D-Glucosamine => H+ + D-Glucosamine phosphate + dADP  (cytosol)
   Genes: WP_011743321.1

46. ATP:D-fructose 6-phosphotransferase (rxn15435_c0), EC 2.7.1.1, 2.7.1.2
   ATP + FRUCTOSE => H+ + ADP + 6-O-phosphonato-beta-D-fructofuranose  (cytosol)
   Genes: WP_011743321.1

47. R06158 (rxn15590_c0), EC 3.2.1.33, 2.4.1.25
   H2O + Dextrin => Amylose + ALPHA-D-GLUCOSE  (cytosol)
   Genes: WP_038444065.1 or WP_038444984.1

48. ITP:D-glucose 6-phosphotransferase (rxn15058_c0), EC 2.7.1.1, 2.7.1.2
   ITP + ALPHA-D-GLUCOSE => H+ + IDP + 6-O-phosphonato-alpha-D-glucopyranose  (cytosol)
   Genes: WP_011743321.1

49. dATP:D-glucose 6-phosphotransferase (rxn15148_c0), EC 2.7.1.1, 2.7.1.2
   dATP + ALPHA-D-GLUCOSE => H+ + dADP + 6-O-phosphonato-alpha-D-glucopyranose  (cytosol)
   Genes: WP_011743321.1

50. ATP:alpha-D-glucose 6-phosphotransferase (rxn15249_c0), EC 2.7.1.1, 2.7.1.2
   ATP + ALPHA-D-GLUCOSE => H+ + ADP + 6-O-phosphonato-alpha-D-glucopyranose  (cytosol)
   Genes: WP_011743321.1

51. R06185 (rxn15594_c0), EC 2.4.1.1
   Phosphate + Dextrin => Glucose-1-phosphate + Amylose  (cytosol)
   Genes: WP_038443758.1

52. gamma-amylase (exo, acting on n=27 starch) (rxn90038_c0), EC 3.2.1.3
   26 H2O + starch (n=27, 3xalpha1-6, 23xalpha1-4)-e0 => 27 D-Glucose  (extracellular space)

53. gamma-amylase (exo, acting on maltotridecaose) (rxn90039_c0), EC 3.2.1.3
   12 H2O + Maltotridecaose-e0 => 13 D-Glucose  (extracellular space)

54. gamma-amylase (exo, acting on Maltoundecaose) (rxn90040_c0), EC 3.2.1.3
   10 H2O + Maltoundecaose-e0 => 11 D-Glucose  (extracellular space)

55. gamma-amylase (exo, acting on Maltooctaose) (rxn90041_c0), EC 3.2.1.3
   7 H2O + Maltooctaose-e0 => 8 D-Glucose  (extracellular space)

56. gamma-amylase (exo, acting on Maltohexaose) (rxn90042_c0), EC 3.2.1.3
   5 H2O + Maltohexaose-e0 => 6 D-Glucose  (extracellular space)

57. gamma-amylase (exo, acting on n=19 starch) (rxn90045_c0), EC 3.2.1.3
   18 H2O + starch (n=19, 3xalpha1-6, 15xalpha1-4)-e0 => 19 D-Glucose  (extracellular space)